Starch and sucrose metabolism in an organism or community that the file does not name
Subsystem of M10_S153.asm1 (Gibbons-Lab/2023_cdiff_venturelli), a genome-scale metabolic model of an organism or community that the file does not name. It holds 8 reactions and 16 genes.
The model file names no subsystems; reactions are grouped by the subsystem or pathway that their identifiers have in BiGG, VMH, KEGG or MetaCyc, so a group may be only a fragment of its pathway.

- Cellobiose 6 phosphate C12H21O14P + H2O -> D-Glucose 6-phosphate + D-Glucose + 2 H+ in the cytosol. 6PHBG_2, encoded by M10_S153_k141_112_181 or M10_S153_k141_112_26 or M10_S153_k141_30_41 or M10_S153_k141_66_44 or M10_S153_k141_66_50.
- H2O + Alpha,alpha'-Trehalose 6-phosphate <-> D-Fructose + D-Glucose 6-phosphate in the cytosol. Beta-fructofuranosidase, encoded by M10_S153_k141_77_215.
- H2O + Maltose 6'-phosphate <-> D-Glucose 6-phosphate + D-Glucose in the cytosol. Maltose 6  phosphate glucosidase (EC 3.2.1.122), encoded by M10_S153_k141_112_67 or M10_S153_k141_15_169 or M10_S153_k141_48_239 or M10_S153_k141_66_44.
- Cellobiose + H2O <-> 2 D-Glucose in the cytosol. Beta-glucosidase (EC 3.2.1.21, 3.2.1.74), encoded by M10_S153_k141_48_194.
- H2O + Sucrose 6-phosphate -> Beta-D-fructose + D-Glucose 6-phosphate in the cytosol. FFSD_2, encoded by M10_S153_k141_62_160.
- H2O + Maltose -> 2 D-Glucose in the cytosol. Alpha glucosidase (EC 3.2.1.20), encoded by M10_S153_k141_112_56 or M10_S153_k141_30_86.
- Maltose + Phosphate -> Beta D Glucose 1 phosphate + D-Glucose in the cytosol. Maltose phosphorylase (EC 2.4.1.8), encoded by M10_S153_k141_77_548.
- Beta D Glucose 1 phosphate -> D-Glucose 6-phosphate in the cytosol. PGMT_2, encoded by M10_S153_k141_66_46 or M10_S153_k141_77_547.

Genes: M10_S153_k141_112_181, M10_S153_k141_112_26, M10_S153_k141_30_41, M10_S153_k141_66_44, M10_S153_k141_66_50, M10_S153_k141_48_194, M10_S153_k141_77_215, M10_S153_k141_62_160, M10_S153_k141_112_67, M10_S153_k141_15_169, M10_S153_k141_48_239, M10_S153_k141_112_56, M10_S153_k141_30_86, M10_S153_k141_77_548, M10_S153_k141_66_46, M10_S153_k141_77_547